Generated by homology with MetaCyc database (JunGeng/Microbiota-D3): 3-hydroxypropanoate/4-hydroxybutanate cycle
Organism: Alistipes sp. HGB5
5 reactions and 6 genes.

- 4-hydroxybutanoate + ATP + coenzyme A -> 4-hydroxybutanoyl-CoA + AMP + diphosphate in the system. 4-hydroxybutyryl-CoA synthetase (EC 6.2.1.40), encoded by WP_009598026.1. Rhea 23129; KEGG R09279.
- 3-oxopropanoate + NADPH + H+ -> 3-hydroxypropanoate + NADP+ in the system. malonic semialdehyde reductase;malonate semialdehyde reductase;3-hydroxypropionate:NADP+ oxidoreductase (EC 1.1.1.298), encoded by WP_009597204.1. Rhea 26440; KEGG R09289.
- ATP + hydrogencarbonate + propanoyl-CoA <-> ADP + (S)-methylmalonyl-CoA + H+ + phosphate in the system. propionyl-CoA carboxylase;propionyl CoA carboxylase (EC 6.4.1.3), encoded by WP_009598470.1. Rhea 23723; KEGG R01859.
- (R)-methylmalonyl-CoA <-> (S)-methylmalonyl-CoA in the system. methylmalonyl-CoA epimerase;DL-methylmalonyl-CoA racemase;methylmalonyl CoA epimerase (EC 5.1.99.1), encoded by WP_009598511.1. Rhea 20556; KEGG R02765.
- (R)-methylmalonyl-CoA <-> succinyl-CoA in the system. methylmalonyl-CoA mutase (EC 5.4.99.2), encoded by WP_009596057.1 or WP_009596087.1. Rhea 22891; KEGG R00833.